Xylene degradation - Staphylococcus aureus subsp. aureus 71193 (MSSA)
KEGG pathway sud00622
Organism: Staphylococcus aureus subsp. aureus 71193 (MSSA) (Prokaryotes > Bacteria > Bacilli > Staphylococcus)
Genes are placed on KEGG's reference pathway by orthology. The organism may not use every step.
Class: Metabolism > Xenobiotics biodegradation and metabolism

Reactions
  4-Methylcatechol => 2-Hydroxy-5-methyl-cis,cis-muconic semialdehyde. 4-Methylcatechol + Oxygen <=> 2-Hydroxy-5-methyl-cis,cis-muconic semialdehyde (R05295, EC 1.13.11.2). Catalysed by catechol 2,3-dioxygenase: ST398NM01_1192, ST398NM01_2574.
  2-Hydroxy-5-methyl-cis,cis-muconate <=> 2-Oxo-5-methyl-cis-muconate (R05389, EC 5.3.2.6). Catalysed by 4-oxalocrotonate tautomerase: ST398NM01_1364.
  2,3-Dihydroxytoluene => 2-Hydroxy-6-keto-2,4-heptadienoate. 2,3-Dihydroxytoluene + Oxygen <=> 2-Hydroxy-6-keto-2,4-heptadienoate (R04089, EC 1.13.11.2). Catalysed by catechol 2,3-dioxygenase: ST398NM01_1192, ST398NM01_2574.
